AGORA2 Clostridium perfringens E str JGS1987: genome-scale metabolic model of Clostridium perfringens E str JGS1987 (version 2.01)
AGORA2 reconstructs the metabolism of human-associated microbes: drafts from KBase/ModelSEED refined with the DEMETER pipeline (Heinken et al. 2023, PMID 36658342).

The model has 2494 reactions, 2256 metabolites and 1031 genes. Metabolites by compartment: cytosol 1758, extracellular space 498.

Subsystems (reactions, genes):
- Exchange/demand reaction: 511, 129
- Transport, extracellular: 497, 124
- Drug metabolism: 181, 6
- Glycerophospholipid metabolism: 174, 64
- Fatty acid synthesis: 115, 10
- Nucleotide interconversion: 64, 57
- Xenobiotics metabolism: 46, 34
- Cell wall biosynthesis: 39, 32
- Glycolysis/gluconeogenesis: 35, 60
- Starch and sucrose metabolism: 32, 27
- Pyruvate metabolism: 29, 46
- Folate metabolism: 27, 33
- Vitamin B12 metabolism: 27, 17
- Fructose and mannose metabolism: 23, 34
- Methionine and cysteine metabolism: 23, 27
- Pyrimidine synthesis: 23, 33
- Fatty acid oxidation: 22, 12
- Arginine and proline metabolism: 21, 41
- Flavonoid, isoflavonoid, and polyphenol metabolism: 19, 12
- Ubiquinone and other terpenoid-quinone biosynthesis: 18, 2
- Pentose and glucuronate interconversions: 18, 23
- Peptide metabolism: 18, 9
- NAD metabolism: 18, 27
- Pentose phosphate pathway: 18, 30
- Pyrimidine catabolism: 17, 20
- Purine catabolism: 16, 24
- Aminosugar metabolism: 16, 35
- Citric acid cycle: 16, 7
- Phenylalanine metabolism: 16, 18
- Terpenoid backbone biosynthesis: 16, 16
- Reactions with no subsystem: 15, 16
- Glycine, serine, alanine, and threonine metabolism: 14, 25
- Propanoate metabolism: 13, 23
- Miscellaneous: 13, 27
- Tryptophan metabolism: 12, 9
- Galactose metabolism: 12, 27
- Plant polysaccharide degradation: 12, 11
- Purine synthesis: 12, 14
- Thiamine metabolism: 12, 18
- Vitamin B2 metabolism: 12, 11
- Valine, leucine, and isoleucine metabolism: 11, 6
- Lysine metabolism: 11, 14
- CoA synthesis: 10, 13
- Bile acid metabolism: 10, 7
- Inositol phosphate metabolism: 9, 16
- Butanoate metabolism: 9, 9
- Alanine and aspartate metabolism: 9, 18
- Beta-alanine metabolism: 8, 14
- Phenylpropanoid biosynthesis: 8, 3
- Histidine metabolism: 8, 14
- Glyoxylate and dicarboxylate metabolism: 8, 10
- Sulfur metabolism: 7, 15
- Urea cycle: 7, 12
- Glutathione metabolism: 7, 16
- Heme synthesis: 7, 5
- Glutamate metabolism: 7, 18
- Caffeine metabolism: 6, 4
- Sphingolipid metabolism: 6, 16
- N-glycan degradation: 6, 11
- Vitamin B6 metabolism: 6, 4
- Tyrosine metabolism: 5, 21
- Cholesterol metabolism: 5, 6
- O-glycan degradation: 5, 2
- Zeatin biosynthesis: 4, 5
- Methane metabolism: 4, 3
- Steroid metabolism: 4, 5
- Nucleotide salvage pathway: 4, 7
- Geraniol degradation: 4, 7
- Vitamin A metabolism: 4, 10
- Ascorbate and aldarate metabolism: 3, 2
- Biotin metabolism: 3, 4
- Benzoate degradation: 3, 3
- Tetrahydrobiopterin metabolism: 3, 4
- Others: 3, 5
- Xylene degradation: 3, 3
- Fatty acid biosynthesis: 3, 1
- Selenoamino acid metabolism: 3, 4
- Chlorocyclohexane and chlorobenzene degradation: 2, 1
- Cyanoamino acid metabolism: 2, 6
- Toluene degradation: 2, 2
- Aminobenzoate degradation: 2, 7
- Tropane, piperidine and pyridine alkaloid biosynthesis: 2, 2
- Atrazine degradation: 2, 5
- Nucleotide sugar metabolism: 2, 4
- Vitamin C metabolism: 2, 2
- Squalene and cholesterol synthesis: 2, 6
- tRNA Charging: 2, 2
- Biosynthesis of siderophore group nonribosomal peptides: 2, 3
- Taurine and hypotaurine metabolism: 2, 4
- Histone phosphorylation: 2, 6
- Limonene and pinene degradation: 2, 2
- Chloroalkane and chloroalkene degradation: 2, 3
- Bile acid synthesis: 2, 7
- ROS detoxification: 2, 3
- Indole alkaloid biosynthesis: 1, 1
- C5-branched dibasic acid metabolism: 1, 1
- Nicotine degradation: 1, 1
- Nitrogen metabolism: 1, 1
- Heparan sulfate degradation: 1, 4
- Glycosphingolipid metabolism: 1, 9
- Arachidonic acid metabolism: 1, 2
- N-glycan metabolism: 1, 0
- Lipopolysaccharide biosynthesis: 1, 2
- Naphthalene degradation: 1, 2
- Oxalate metabolism: 1, 1
- Oxidative phosphorylation: 1, 3
- Isoquinoline alkaloid biosynthesis: 1, 2
- Carbon fixation in photosynthetic organisms: 1, 6
- Unassigned: 1, 3